Reactions with no subsystem in an organism or community that the file does not name (part 115 of 167)
Subsystem of consensus_com (YunliEricHsieh/IMIC), a genome-scale metabolic model of an organism or community that the file does not name. It holds 47517 reactions and 12005 genes.

- MNXM3 + MNXM1108206 + MNXM90752 => MNXM1 + MNXM11 + MNXM728294 + MNXM730168 in the cytosol_10. MNXR153042_c10, encoded by HLX51_14650.
- MNXM3 + MNXM729132 => MNXM11 + MNXM732889 in the cytosol_10. MNXR145439_c10, encoded by HLX51_01085.
- MNXM732889 + MNXM91491 => 2 MNXM1 + MNXM728294 + MNXM741254 in the cytosol_10. MNXR150070_c10, encoded by HLX51_01085.
- Potassium [extracellular space] + H2O [cytosol_10] + MNXM3 [cytosol_10] + MNXM27 [cytosol_10] => Sodium [extracellular space] + MNXM1 [cytosol_10] + MNXM40333 [cytosol_10] + MNXM9 [cytosol_10] + MNXM95 [cytosol_10]. MNXR102074_c10, encoded by HLX51_12830.
- H2O + MNXM3 + MNXM37 + MNXM6955 => 3 MNXM1 + MNXM11 + MNXM728294 + MNXM741173 + MNXM5574 in the cytosol_10. MNXR95107_c10, encoded by HLX51_04725.
- H2O + MNXM738068 => MNXM1 + MNXM23 + MNXM729302 + MNXM124865 in the cytosol_10. MNXR96994_c10, encoded by HLX51_04075 or HLX51_06890 or HLX51_07395 or HLX51_10035.
- MNXM738068 + MNXM739517 => MNXM1 + MNXM26 + MNXM729663 in the cytosol_10. MNXR134353_c10, encoded by HLX51_06890.
- MNXM26 + MNXM3159 => MNXM1 + MNXM1104266 + MNXM733231 in the cytosol_10. MNXR173359_c10_r, encoded by HLX51_02285 or HLX51_03970 or HLX51_04390 or HLX51_05120 or HLX51_05640 or HLX51_07650 or HLX51_08970 or HLX51_09130 or HLX51_10095 or HLX51_13265 or HLX51_13760 or HLX51_13905.
- MNXM26 + MNXM732471 => H2O + MNXM3314 in the cytosol_10. MNXR112547_c10_r, no gene assigned.
- H2O + MNXM3314 => MNXM26 + MNXM732471 in the cytosol_10. MNXR112547_c10, no gene assigned.
- H2O + MNXM729663 => MNXM23 + MNXM729302 + MNXM123 in the cytosol_10. MNXR151505_c10, encoded by HLX51_04075 or HLX51_06890 or HLX51_07395 or HLX51_10035.
- H2O + MNXM729663 => MNXM123 + MNXM737787 in the cytosol_10. MNXR147209_c10_r, encoded by HLX51_06885.
- MNXM738068 + MNXM683581 => MNXM1105732 + MNXM683582 in the cytosol_10. MNXR177585_c10, encoded by HLX51_07560.
- 2 MNXM169 + MNXM683582 + MNXM8251 => MNXM728294 + 2 MNXM178 + MNXM683581 + MNXM730271 in the cytosol_10. MNXR177586_c10, encoded by HLX51_07560.
- MNXM738068 + MNXM820 => MNXM1 + MNXM25 + MNXM729663 in the cytosol_10. MNXR147683_c10_r, encoded by HLX51_06890.
- H2O + MNXM738068 => MNXM1 + MNXM124865 + MNXM737787 in the cytosol_10. MNXR96986_c10_r, encoded by HLX51_06885.
- MNXM232 + MNXM731834 => MNXM23 + MNXM191 in the cytosol_10. MNXR101039_c10, encoded by HLX51_08345.
- MNXM731834 + 2 MNXM731953 => 2 MNXM1 + MNXM23 + 2 MNXM731962 in the cytosol_10. MNXR151787_c10, encoded by HLX51_10330.
- MNXM1093274 => MNXM310 + MNXM490899 in the cytosol_10. MNXR100355_c10, no gene assigned.
- MNXM3 + MNXM60 + MNXM90987 => MNXM1 + MNXM40333 + MNXM9 + MNXM732402 in the cytosol_10. MNXR148205_c10, encoded by HLX51_04165 or HLX51_11210.
- H2O + MNXM759 => MNXM9 + MNXM1802 in the cytosol_10. MNXR95024_c10, encoded by HLX51_05740.
- MNXM158 + MNXM1108051 => H2O + MNXM1103104 in the cytosol_10. MNXR173048_c10_r, encoded by HLX51_06250.
- MNXM1103104 + MNXM452 => MNXM1 + MNXM1104823 + MNXM572 in the cytosol_10. MNXR190954_c10, encoded by HLX51_06245.
- MNXM1103104 + MNXM360 => MNXM1 + MNXM411 + MNXM1104823 in the cytosol_10. MNXR190896_c10, encoded by HLX51_06245.
- MNXM1103104 + MNXM1101474 => MNXM1 + MNXM1102128 + MNXM1104823 in the cytosol_10. MNXR189008_c10, encoded by HLX51_06245.
- MNXM1103553 + MNXM1103104 => MNXM1 + MNXM1103285 + MNXM1104823 in the cytosol_10. MNXR188988_c10, encoded by HLX51_06245.
- H2O + MNXM1103104 => MNXM158 + MNXM1108051 in the cytosol_10. MNXR173048_c10, encoded by HLX51_06250.
- MNXM158 + MNXM3548 => H2O + MNXM1103104 in the cytosol_10. MNXR173147_c10_r, encoded by HLX51_06250.
- H2O + MNXM1103104 => MNXM158 + MNXM3548 in the cytosol_10. MNXR173147_c10, encoded by HLX51_06250.
- MNXM1103553 => MNXM11 + MNXM731192 in the cytosol_10. MNXR189648_c10, encoded by HLX51_02135 or HLX51_05925 or HLX51_08520.
- H2O + MNXM731192 => MNXM1 + MNXM1101285 in the cytosol_10. MNXR189614_c10, encoded by HLX51_05455.
- MNXM1103553 + MNXM1104899 => MNXM1 + MNXM1103285 + MNXM1104391 in the cytosol_10. MNXR189588_c10, encoded by HLX51_02370.
- MNXM1103553 + MNXM1105057 => MNXM1 + MNXM1103285 + MNXM738283 in the cytosol_10. MNXR188391_c10, encoded by HLX51_03405.
- MNXM738283 => H2O + cpd90019 in the cytosol_10. rxn90109_c10, no gene assigned.
- H2O + MNXM1103553 => MNXM1 + MNXM9 + MNXM1103285 in the cytosol_10. MNXR188537_c10, encoded by HLX51_04840 or HLX51_05535 or HLX51_08155 or HLX51_11125 or HLX51_13545.
- H2O + MNXM1103553 => MNXM1 + MNXM11 + MNXM1101285 in the cytosol_10. MNXR188543_c10, encoded by HLX51_03795 or HLX51_04760.
- H2O + MNXM1103553 => MNXM332 + MNXM1103400 in the cytosol_10. MNXR188551_c10, encoded by HLX51_03940.
- MNXM741334 + MNXM1103553 => H2O + MNXM729076 + MNXM344 in the cytosol_10. MNXR146342_c10, encoded by HLX51_01880.
- H2O + MNXM344 => MNXM1 + MNXM11 + MNXM736654 in the cytosol_10. MNXR145803_c10, encoded by HLX51_03795 or HLX51_04760.
- H2O + MNXM736654 => MNXM9 + MNXM647 in the cytosol_10. MNXR145799_c10, encoded by HLX51_10110.
- H2O + MNXM344 => MNXM332 + MNXM647 in the cytosol_10. MNXR102057_c10, encoded by HLX51_03940.
- H2O + MNXM1103553 => MNXM1 + MNXM1103590 in the cytosol_10. MNXR189537_c10, encoded by HLX51_03580.
- 3 H2O + MNXM1103553 => 2 MNXM1 + 2 MNXM9 + MNXM2470 in the cytosol_10. MNXR110978_c10, encoded by HLX51_03580 or HLX51_10840.
- MNXM1103553 + MNXM92760 => MNXM1 + MNXM11 + MNXM92324 in the cytosol_10. MNXR108458_c10, encoded by HLX51_04820 or HLX51_08935.
- MNXM1102072 + MNXM92324 => MNXM1102167 + MNXM92449 in the cytosol_10. MNXR108440_c10, encoded by HLX51_04820 or HLX51_08935.
- H2O + MNXM1561 => MNXM1 + MNXM9 + MNXM1189 in the cytosol_10. MNXR100099_c10, encoded by HLX51_04650.
- MNXM1108206 + MNXM276 => MNXM738804 + MNXM46 in the cytosol_10. MNXR105129_c10, no gene assigned.
- MNXM337 => MNXM737312 in the cytosol_10. MNXR153200_c10, encoded by HLX51_07550.
- MNXM337 => MNXM799 in the cytosol_10. MNXR100784_c10, encoded by HLX51_06725.
- H2O + MNXM799 => MNXM23 + MNXM1107702 in the cytosol_10. MNXR191964_c10, encoded by HLX51_03855.
- MNXM799 => MNXM337 in the cytosol_10. MNXR100784_c10_r, encoded by HLX51_06725.
- MNXM727604 => MNXM275 in the cytosol_10. MNXR102547_c10, no gene assigned.
- MNXM1103344 + MNXM83 => MNXM11 + MNXM728266 in the cytosol_10. MNXR153608_c10, encoded by HLX51_10680.
- MNXM83 => MNXM132 in the cytosol_10. MNXR100796_c10, encoded by HLX51_03420.
- MNXM132 => MNXM83 in the cytosol_10. MNXR100796_c10_r, encoded by HLX51_03420.
- MNXM1103344 + 5 MNXM83 => 5 MNXM11 + MNXM811 in the cytosol_10. MNXR188567_c10, no gene assigned.
- 7 MNXM83 + MNXM1102546 => 7 MNXM1 + 7 MNXM11 + MNXM1137674 in the cytosol_10. MNXR195401_c10, encoded by HLX51_00245.
- H2O + MNXM1137674 => 2 MNXM1 + MNXM9 + MNXM733032 in the cytosol_10. MNXR195399_c10, encoded by HLX51_01150.
- MNXM83 + MNXM7287 => 3 MNXM1 + MNXM11 + MNXM731628 in the cytosol_10. MNXR112252_c10, encoded by HLX51_00245.
- MNXM83 + MNXM731628 => MNXM1 + MNXM11 + MNXM1137674 in the cytosol_10. MNXR110952_c10, encoded by HLX51_00245.
- MNXM83 + MNXM7288 => MNXM1 + MNXM11 + MNXM7287 in the cytosol_10. MNXR112251_c10, encoded by HLX51_00245.
- MNXM83 + MNXM7285 => MNXM1 + MNXM11 + MNXM7288 in the cytosol_10. MNXR112250_c10, encoded by HLX51_00245.
- MNXM83 + MNXM7286 => MNXM1 + MNXM11 + MNXM7285 in the cytosol_10. MNXR112249_c10, encoded by HLX51_00245.
- H2O + MNXM731668 => MNXM3132 + MNXM9 in the cytosol_10. MNXR102350_c10, encoded by HLX51_06685.
- H2O + MNXM216 => MNXM729302 + MNXM274 in the cytosol_10. MNXR101977_c10, encoded by HLX51_03855 or HLX51_04285 or HLX51_05055 or HLX51_08805.
- MNXM1105999 => MNXM729920 in the cytosol_10. MNXR152761_c10, encoded by HLX51_09820.
- MNXM1101474 + MNXM729920 => MNXM11 + MNXM1104529 in the cytosol_10. MNXR146658_c10, encoded by HLX51_04255.
- MNXM729920 => MNXM1105999 in the cytosol_10. MNXR152761_c10_r, encoded by HLX51_09820.
- MNXM820 + MNXM652 => MNXM1 + MNXM25 + MNXM738804 in the cytosol_10. MNXR104383_c10, encoded by HLX51_06890.
- H2O + MNXM820 => MNXM1 + MNXM25 + MNXM159 + MNXM729302 in the cytosol_10. MNXR104384_c10, encoded by HLX51_06890.
- MNXM735438 + MNXM730561 + MNXM1107623 => MNXM1 + H2O + MNXM1105927 + MNXM726339 + MNXM1017 in the cytosol_10. MNXR192332_c10, encoded by HLX51_12890.
- MNXM735438 + MNXM1107623 + MNXM73204 => MNXM1 + H2O + MNXM1105927 + MNXM726339 + MNXM730614 in the cytosol_10. MNXR153536_c10, encoded by HLX51_12890.
- MNXM735438 + MNXM1107623 + MNXM282 => MNXM1 + H2O + MNXM1105927 + MNXM726339 + MNXM2212 in the cytosol_10. MNXR192428_c10, encoded by HLX51_12890.
- MNXM735438 + MNXM1107623 + MNXM218 => 6 MNXM1 + MNXM75 + MNXM1105927 + MNXM107 in the cytosol_10. MNXR159783_c10, encoded by HLX51_03275.
- MNXM730300 => MNXM728662 + MNXM734590 in the cytosol_10. MNXR151400_c10, encoded by HLX51_03565 or HLX51_03570.
- MNXM421 + MNXM728662 => H2O + MNXM722728 in the cytosol_10. MNXR140386_c10, encoded by HLX51_03575.
- H2O + MNXM397 => MNXM1 + MNXM11 + MNXM1107940 in the cytosol_10. MNXR192418_c10, encoded by HLX51_02640 or HLX51_04760.
- H2O + MNXM1107940 => MNXM9 + MNXM730300 in the cytosol_10. MNXR151449_c10, encoded by HLX51_02640 or HLX51_09170.
- 3 H2O + MNXM397 => 2 MNXM1 + 3 MNXM9 + MNXM730301 in the cytosol_10. MNXR151843_c10, no gene assigned.
- MNXM730301 => MNXM728662 + MNXM734590 in the cytosol_10. MNXR151401_c10, no gene assigned.
- MNXM4269 => MNXM1102965 in the cytosol_10. MNXR189060_c10_r, encoded by HLX51_03580.
- MNXM738702 + MNXM5925 => MNXM5 + MNXM738068 + MNXM490899 in the cytosol_10. MNXR106738_c10, encoded by HLX51_11605.
- 0.5 MNXM735438 + 2 MNXM5750 => H2O + 2 MNXM731967 in the cytosol_10. MNXR96966_c10, encoded by HLX51_00275 and HLX51_00280 and HLX51_00320 and HLX51_13480.
- 2 MNXM731967 + MNXM731835 => MNXM23 + 2 MNXM5750 in the cytosol_10. MNXR101095_c10, encoded by HLX51_13630.
- MNXM735438 + MNXM645 => MNXM1 + MNXM730492 in the cytosol_10. MNXR152601_c10, no gene assigned.
- MNXM735438 + MNXM730562 + MNXM162674 => MNXM1 + H2O + MNXM1105927 + MNXM726339 + MNXM1017 in the cytosol_10. MNXR99488_c10, encoded by HLX51_12890.
- MNXM735438 + MNXM162674 + MNXM11814 => MNXM1 + H2O + MNXM1105927 + MNXM726339 + MNXM8718 in the cytosol_10. MNXR99490_c10, encoded by HLX51_12890.
- MNXM735438 + MNXM162674 + MNXM282 => MNXM1 + H2O + MNXM1105927 + MNXM726339 + MNXM2212 in the cytosol_10. MNXR99492_c10, encoded by HLX51_12890.
- MNXM735438 + MNXM1630 + MNXM162674 => MNXM1 + H2O + MNXM1105927 + MNXM726339 + MNXM734590 in the cytosol_10. MNXR99496_c10, encoded by HLX51_12890.
- MNXM735438 + MNXM162674 + MNXM1485 => MNXM1 + H2O + MNXM1105927 + MNXM726339 + MNXM736417 in the cytosol_10. MNXR99497_c10, encoded by HLX51_12890.
- MNXM736417 + MNXM732866 => MNXM959 in the cytosol_10. MNXR94792_c10, encoded by HLX51_10815.
- H2O + MNXM735438 + MNXM289 => MNXM736417 + MNXM732620 + MNXM464 in the cytosol_10. MNXR168728_c10, encoded by HLX51_13785.
- H2O + MNXM735438 + MNXM731265 => MNXM729302 + MNXM732620 + MNXM1378 in the cytosol_10. MNXR145006_c10, encoded by HLX51_13280.
- MNXM735438 + MNXM222 => MNXM732620 + MNXM69 in the cytosol_10. MNXR100338_c10, encoded by HLX51_08345 or HLX51_10330.
- H2O + MNXM735438 + MNXM300 => MNXM736417 + MNXM29 + MNXM732620 in the cytosol_10. MNXR104272_c10, encoded by HLX51_05160 and HLX51_05165 and HLX51_05170.
- MNXM735438 + 2 MNXM9868 => 2 MNXM1 + 2 MNXM107 + 2 MNXM398 in the cytosol_10. MNXR102013_c10, encoded by HLX51_03275.
- MNXM735438 + 2 MNXM90 => 2 H2O + 2 MNXM457 in the cytosol_10. MNXR132746_c10, encoded by HLX51_05115.
- H2O + MNXM735438 + MNXM457 => MNXM1 + MNXM732620 + MNXM289 in the cytosol_10. MNXR111779_c10, encoded by HLX51_05115.
- H2O + MNXM457 + MNXM601 => MNXM1 + MNXM289 + MNXM765 in the cytosol_10. MNXR136758_c10, encoded by HLX51_05115.
- MNXM735438 + MNXM731896 => MNXM1 + MNXM726701 in the cytosol_10. MNXR153135_c10, encoded by HLX51_08340.
- MNXM735438 + MNXM90 => MNXM732620 + MNXM457 in the cytosol_10. MNXR106793_c10, encoded by HLX51_05115.
- H2O + MNXM735438 + MNXM118 => MNXM422 + MNXM729302 + MNXM732620 in the cytosol_10. MNXR103334_c10, encoded by HLX51_13910.
- H2O + MNXM735438 + MNXM603 => MNXM479 + MNXM729302 + MNXM732620 in the cytosol_10. MNXR104996_c10, encoded by HLX51_02035 or HLX51_02285 or HLX51_02945 or HLX51_03970 or HLX51_03985 or HLX51_04075 or HLX51_04390 or HLX51_05120 or HLX51_05640 or HLX51_05855 or HLX51_06035 or HLX51_06670 or HLX51_06890 or HLX51_07215 or HLX51_07395 or HLX51_07650 or HLX51_08080 or HLX51_08970 or HLX51_09680 or HLX51_10095 or HLX51_13265 or HLX51_13760 or HLX51_13905 and HLX51_03050 and HLX51_03840 or HLX51_04835 and HLX51_11965 and HLX51_12620 and HLX51_13180 and HLX51_14240 or HLX51_13910.
- H2O + MNXM735438 + MNXM1106 => MNXM729302 + MNXM310 + MNXM732620 in the cytosol_10. MNXR95149_c10, encoded by HLX51_02035 or HLX51_02285 or HLX51_02945 or HLX51_03970 or HLX51_03985 or HLX51_04075 or HLX51_04390 or HLX51_05120 or HLX51_05640 or HLX51_05855 or HLX51_06035 or HLX51_06670 or HLX51_06890 or HLX51_07215 or HLX51_07395 or HLX51_07650 or HLX51_08080 or HLX51_08970 or HLX51_09680 or HLX51_10095 or HLX51_13265 or HLX51_13760 or HLX51_13905 and HLX51_03050 and HLX51_03840 or HLX51_04835 and HLX51_11965 and HLX51_12620 and HLX51_13180 and HLX51_14240 or HLX51_13910.
- H2O + MNXM735438 + MNXM31869 => MNXM729302 + MNXM732620 + MNXM1633 in the cytosol_10. MNXR94988_c10, encoded by HLX51_02035 or HLX51_02285 or HLX51_02945 or HLX51_03970 or HLX51_03985 or HLX51_04075 or HLX51_04390 or HLX51_05120 or HLX51_05640 or HLX51_05855 or HLX51_06035 or HLX51_06670 or HLX51_06890 or HLX51_07215 or HLX51_07395 or HLX51_07650 or HLX51_08080 or HLX51_08970 or HLX51_09680 or HLX51_10095 or HLX51_13265 or HLX51_13760 or HLX51_13905 and HLX51_03050 and HLX51_03840 or HLX51_04835 and HLX51_11965 and HLX51_12620 and HLX51_13180 and HLX51_14240 or HLX51_13910.
- 3 MNXM735438 + 2 MNXM734792 => 3 MNXM732620 + MNXM7176 in the cytosol_10. MNXR134324_c10, encoded by HLX51_08240 or HLX51_10140.
- H2O + MNXM735438 + MNXM357 => MNXM729302 + MNXM732620 + MNXM1057 in the cytosol_10. MNXR95082_c10, encoded by HLX51_02035 or HLX51_02285 or HLX51_02945 or HLX51_03970 or HLX51_03985 or HLX51_04075 or HLX51_04390 or HLX51_05120 or HLX51_05640 or HLX51_05855 or HLX51_06035 or HLX51_06670 or HLX51_06890 or HLX51_07215 or HLX51_07395 or HLX51_07650 or HLX51_08080 or HLX51_08970 or HLX51_09680 or HLX51_10095 or HLX51_13265 or HLX51_13760 or HLX51_13905 and HLX51_03050 and HLX51_03840 or HLX51_04835 and HLX51_11965 and HLX51_12620 and HLX51_13180 and HLX51_14240 or HLX51_13910.
- H2O + MNXM735438 + MNXM31772 => MNXM732620 + MNXM255 + MNXM1633 in the cytosol_10. MNXR107825_c10, encoded by HLX51_02035 or HLX51_02285 or HLX51_02945 or HLX51_03970 or HLX51_03985 or HLX51_04075 or HLX51_04390 or HLX51_05120 or HLX51_05640 or HLX51_05855 or HLX51_06035 or HLX51_06670 or HLX51_06890 or HLX51_07215 or HLX51_07395 or HLX51_07650 or HLX51_08080 or HLX51_08970 or HLX51_09680 or HLX51_10095 or HLX51_13265 or HLX51_13760 or HLX51_13905 and HLX51_03050 and HLX51_03840 or HLX51_04835 and HLX51_11965 and HLX51_12620 and HLX51_13180 and HLX51_14240 or HLX51_13910.
- MNXM735438 + MNXM1105120 => MNXM732620 + MNXM731654 in the cytosol_10. MNXR139179_c10, encoded by HLX51_13215 or HLX51_13220.
- MNXM735438 + MNXM670 => MNXM1 + H2O + MNXM1211 in the cytosol_10. MNXR108242_c10, encoded by HLX51_11965.
- MNXM735438 + MNXM1064 => MNXM1 + MNXM728369 in the cytosol_10. MNXR152650_c10, encoded by HLX51_08340.
- H2O + MNXM735438 + MNXM205 => MNXM729302 + MNXM732620 + MNXM1401 in the cytosol_10. MNXR94989_c10, encoded by HLX51_02035 or HLX51_02285 or HLX51_02945 or HLX51_03970 or HLX51_03985 or HLX51_04075 or HLX51_04390 or HLX51_05120 or HLX51_05640 or HLX51_05855 or HLX51_06035 or HLX51_06670 or HLX51_06890 or HLX51_07215 or HLX51_07395 or HLX51_07650 or HLX51_08080 or HLX51_08970 or HLX51_09680 or HLX51_10095 or HLX51_13265 or HLX51_13760 or HLX51_13905 and HLX51_03050 and HLX51_03840 or HLX51_04835 and HLX51_11965 and HLX51_12620 and HLX51_13180 and HLX51_14240 or HLX51_13910.
- H2O + MNXM735438 + MNXM733449 => MNXM729302 + MNXM732620 + MNXM5416 in the cytosol_10. MNXR101554_c10, encoded by HLX51_02035 or HLX51_02285 or HLX51_02945 or HLX51_03970 or HLX51_03985 or HLX51_04075 or HLX51_04390 or HLX51_05120 or HLX51_05640 or HLX51_05855 or HLX51_06035 or HLX51_06670 or HLX51_06890 or HLX51_07215 or HLX51_07395 or HLX51_07650 or HLX51_08080 or HLX51_08970 or HLX51_09680 or HLX51_10095 or HLX51_13265 or HLX51_13760 or HLX51_13905 and HLX51_03050 and HLX51_03840 or HLX51_04835 and HLX51_11965 and HLX51_12620 and HLX51_13180 and HLX51_14240 or HLX51_13910.
- H2O + MNXM735438 + MNXM3848 => MNXM729302 + MNXM732620 + MNXM4183 in the cytosol_10. MNXR94931_c10, encoded by HLX51_02035 or HLX51_02285 or HLX51_02945 or HLX51_03970 or HLX51_03985 or HLX51_04075 or HLX51_04390 or HLX51_05120 or HLX51_05640 or HLX51_05855 or HLX51_06035 or HLX51_06670 or HLX51_06890 or HLX51_07215 or HLX51_07395 or HLX51_07650 or HLX51_08080 or HLX51_08970 or HLX51_09680 or HLX51_10095 or HLX51_13265 or HLX51_13760 or HLX51_13905 and HLX51_03050 and HLX51_03840 or HLX51_04835 and HLX51_11965 and HLX51_12620 and HLX51_13180 and HLX51_14240 or HLX51_13910.
- H2O + MNXM735438 + MNXM734923 => MNXM729302 + MNXM732620 + MNXM730543 in the cytosol_10. MNXR101405_c10, encoded by HLX51_02035 or HLX51_02285 or HLX51_02945 or HLX51_03970 or HLX51_03985 or HLX51_04075 or HLX51_04390 or HLX51_05120 or HLX51_05640 or HLX51_05855 or HLX51_06035 or HLX51_06670 or HLX51_06890 or HLX51_07215 or HLX51_07395 or HLX51_07650 or HLX51_08080 or HLX51_08970 or HLX51_09680 or HLX51_10095 or HLX51_13265 or HLX51_13760 or HLX51_13905 and HLX51_03050 and HLX51_03840 or HLX51_04835 and HLX51_11965 and HLX51_12620 and HLX51_13180 and HLX51_14240 or HLX51_13910.
- H2O + MNXM735438 + MNXM734904 => MNXM732620 + MNXM255 + MNXM730543 in the cytosol_10. MNXR109199_c10, encoded by HLX51_02035 or HLX51_02285 or HLX51_02945 or HLX51_03970 or HLX51_03985 or HLX51_04075 or HLX51_04390 or HLX51_05120 or HLX51_05640 or HLX51_05855 or HLX51_06035 or HLX51_06670 or HLX51_06890 or HLX51_07215 or HLX51_07395 or HLX51_07650 or HLX51_08080 or HLX51_08970 or HLX51_09680 or HLX51_10095 or HLX51_13265 or HLX51_13760 or HLX51_13905 and HLX51_03050 and HLX51_03840 or HLX51_04835 and HLX51_11965 and HLX51_12620 and HLX51_13180 and HLX51_14240 or HLX51_13910.
- MNXM735438 + MNXM36534 => MNXM729302 + MNXM732620 + MNXM9073 in the cytosol_10. MNXR94907_c10, encoded by HLX51_02035 or HLX51_02285 or HLX51_02945 or HLX51_03970 or HLX51_03985 or HLX51_04075 or HLX51_04390 or HLX51_05120 or HLX51_05640 or HLX51_05855 or HLX51_06035 or HLX51_06670 or HLX51_06890 or HLX51_07215 or HLX51_07395 or HLX51_07650 or HLX51_08080 or HLX51_08970 or HLX51_09680 or HLX51_10095 or HLX51_13265 or HLX51_13760 or HLX51_13905 and HLX51_03050 and HLX51_03840 or HLX51_04835 and HLX51_11965 and HLX51_12620 and HLX51_13180 and HLX51_14240 or HLX51_13910.
- MNXM735438 + MNXM3508 => MNXM729302 + MNXM732620 + MNXM9072 in the cytosol_10. MNXR95086_c10, encoded by HLX51_02035 or HLX51_02285 or HLX51_02945 or HLX51_03970 or HLX51_03985 or HLX51_04075 or HLX51_04390 or HLX51_05120 or HLX51_05640 or HLX51_05855 or HLX51_06035 or HLX51_06670 or HLX51_06890 or HLX51_07215 or HLX51_07395 or HLX51_07650 or HLX51_08080 or HLX51_08970 or HLX51_09680 or HLX51_10095 or HLX51_13265 or HLX51_13760 or HLX51_13905 and HLX51_03050 and HLX51_03840 or HLX51_04835 and HLX51_11965 and HLX51_12620 and HLX51_13180 and HLX51_14240 or HLX51_13910.
- MNXM735438 + MNXM961 => MNXM1 + MNXM2927 in the cytosol_10. MNXR95032_c10, encoded by HLX51_08340.
- H2O + MNXM2927 => MNXM1 + MNXM39 + MNXM1103979 in the cytosol_10. MNXR151702_c10, encoded by HLX51_09420.
- MNXM735438 + MNXM6850 => MNXM1 + MNXM30800 in the cytosol_10. MNXR109552_c10, encoded by HLX51_08340.
- H2O + MNXM30800 => MNXM1 + MNXM1107795 + MNXM728199 in the cytosol_10. MNXR109513_c10, encoded by HLX51_09420.
- MNXM735438 + MNXM2332 => MNXM1 + MNXM38063 in the cytosol_10. MNXR109554_c10, encoded by HLX51_08340.
- MNXM735438 + MNXM732791 => MNXM732620 + MNXM730326 in the cytosol_10. MNXR147254_c10, encoded by HLX51_10330 and HLX51_13630.
- H2O + MNXM728711 => MNXM733097 in the cytosol_10. MNXR152628_c10_r, encoded by HLX51_03375 or HLX51_03980 or HLX51_06325 or HLX51_08350 or HLX51_08415 or HLX51_09190 or HLX51_11220.
- MNXM733097 => H2O + MNXM728711 in the cytosol_10. MNXR152628_c10, encoded by HLX51_03375 or HLX51_03980 or HLX51_06325 or HLX51_08350 or HLX51_08415 or HLX51_09190 or HLX51_11220.
- MNXM1108136 + MNXM726711 => 2 MNXM1 + MNXM78362 in the cytosol_10. MNXR134211_c10, encoded by HLX51_02295 or HLX51_04400.
- MNXM726711 + MNXM62700 => MNXM5791 in the cytosol_10. MNXR99588_c10_r, no gene assigned.
- MNXM5791 => MNXM726711 + MNXM62700 in the cytosol_10. MNXR99588_c10, no gene assigned.
- MNXM694 => MNXM23 + MNXM729302 in the cytosol_10. MNXR104338_c10, encoded by HLX51_05180.
- MNXM12236 + MNXM252 => MNXM235 + MNXM89812 in the cytosol_10. MNXR137644_c10, encoded by HLX51_00255.
- MNXM252 + MNXM1755 => MNXM235 + MNXM1843 in the cytosol_10. MNXR137645_c10, encoded by HLX51_00255.
- MNXM252 + MNXM740100 => MNXM235 + MNXM376 in the cytosol_10. MNXR137904_c10, encoded by HLX51_00255.
- H2O + MNXM2290 => MNXM1 + MNXM1107981 + MNXM727276 in the cytosol_10. MNXR99130_c10, encoded by HLX51_12115.
- MNXM1105936 + MNXM733470 => MNXM1105762 + MNXM732308 in the cytosol_10. MNXR105196_c10, no gene assigned.
- H2O + MNXM732308 => MNXM147789 in the cytosol_10. MNXR105198_c10_r, encoded by HLX51_04005 or HLX51_05975 or HLX51_06330 or HLX51_08190.
- MNXM418 + MNXM741486 => MNXM1 + MNXM26 + MNXM732923 in the cytosol_10. MNXR152862_c10, encoded by HLX51_01975.
- MNXM1334 + MNXM732923 => MNXM9 + MNXM731932 in the cytosol_10. MNXR102639_c10, encoded by HLX51_06890.
- H2O + MNXM731932 => MNXM737787 + MNXM733066 in the cytosol_10. MNXR104317_c10_r, encoded by HLX51_06885.
- MNXM1094289 + MNXM418 + MNXM741334 => MNXM1 + MNXM26 + MNXM726339 + MNXM738068 + MNXM729079 in the cytosol_10. MNXR152929_c10, encoded by HLX51_01975 or HLX51_04075 or HLX51_07395.
- MNXM418 + MNXM741486 => MNXM1 + MNXM26 + MNXM732924 in the cytosol_10. MNXR152863_c10, encoded by HLX51_01975.
- H2O + MNXM1105905 => 2 MNXM1 + MNXM727276 + MNXM1105920 in the cytosol_10. MNXR173332_c10, encoded by HLX51_04015.
- MNXM1105905 => MNXM1 + H2O + MNXM1104781 in the cytosol_10. MNXR189353_c10_r, encoded by HLX51_04005.
- H2O + MNXM1104781 => MNXM726149 in the cytosol_10. MNXR151688_c10, encoded by HLX51_04005.
- H2O + MNXM726149 => MNXM1 + MNXM727276 + MNXM1105919 in the cytosol_10. MNXR151623_c10, encoded by HLX51_04015.
- MNXM726149 => H2O + MNXM1104781 in the cytosol_10. MNXR151688_c10_r, encoded by HLX51_04005.
- MNXM89661 => MNXM1107753 in the cytosol_10. MNXR191571_c10_r, encoded by HLX51_13010.
- MNXM89661 => H2O + MNXM1092518 in the cytosol_10. MNXR191427_c10_r, encoded by HLX51_08955.
- MNXM731619 => H2O + MNXM46924 in the cytosol_10. MNXR148062_c10, encoded by HLX51_04005.
- H2O + MNXM46924 => MNXM731619 in the cytosol_10. MNXR148062_c10_r, encoded by HLX51_04005.
- MNXM1106160 + MNXM1105737 => MNXM727276 + MNXM730425 in the cytosol_10. MNXR190744_c10, encoded by HLX51_05870.
- MNXM735438 + MNXM1106160 => MNXM732620 + MNXM1104633 in the cytosol_10. MNXR152839_c10, encoded by HLX51_01095 or HLX51_03995 or HLX51_08370 or HLX51_08410 or HLX51_08995 or HLX51_09300 or HLX51_10030.
- MNXM509 + MNXM222 => MNXM223 + MNXM69 in the cytosol_10. MNXR100340_c10, encoded by HLX51_04905 or HLX51_10330.
- MNXM509 + MNXM731835 => MNXM23 + MNXM223 in the cytosol_10. MNXR101275_c10, encoded by HLX51_04905 or HLX51_13630.
- MNXM916 => MNXM1 + H2O + MNXM911 in the cytosol_10. MNXR95853_c10, no gene assigned.
- MNXM1522 => H2O + MNXM162444 in the cytosol_10. MNXR139280_c10, encoded by HLX51_08330.
- H2O + MNXM162444 => MNXM1522 in the cytosol_10. MNXR139280_c10_r, encoded by HLX51_08330.
- MNXM142 => MNXM159 + MNXM729302 in the cytosol_10. MNXR104714_c10, encoded by HLX51_04585.
- MNXM89612 + 3 MNXM729261 => 3 MNXM1 + 3 MNXM727276 + MNXM732994 in the cytosol_10. MNXR135083_c10, encoded by HLX51_05870.
- H2O + MNXM728618 => MNXM1 + MNXM1043 + MNXM740696 in the cytosol_10. MNXR150155_c10, no gene assigned.
- MNXM727528 => H2O + MNXM1212 in the cytosol_10. MNXR148517_c10, encoded by HLX51_06690.
- H2O + MNXM1103908 => 2 MNXM1 + MNXM727276 + MNXM872 in the cytosol_10. MNXR107991_c10, encoded by HLX51_04015.
- H2O + MNXM1103908 => 2 MNXM1 + MNXM727276 + MNXM872 in the cytosol_10. MNXR190438_c10, encoded by HLX51_04015.
- MNXM529 => MNXM644 in the cytosol_10. MNXR97143_c10_r, no gene assigned.
- MNXM644 => MNXM529 in the cytosol_10. MNXR97143_c10, no gene assigned.
- MNXM741334 + MNXM2245 => H2O + MNXM729076 + MNXM738804 in the cytosol_10. MNXR151715_c10, encoded by HLX51_01970 or HLX51_06875 or HLX51_11610 or HLX51_14585 or (HLX51_01970 and HLX51_06875).
- MNXM741334 + MNXM1104555 => 2 MNXM1 + MNXM1103458 + MNXM726339 + MNXM729076 in the cytosol_10. MNXR145903_c10, encoded by HLX51_06875 or HLX51_11610.
- MNXM741334 + MNXM1103718 => H2O + MNXM729076 + MNXM360 in the cytosol_10. MNXR146346_c10, encoded by HLX51_01880.
- H2O + MNXM360 => MNXM1 + MNXM11 + MNXM266 in the cytosol_10. MNXR97203_c10, encoded by HLX51_03795 or HLX51_11185.
- 2 H2O + MNXM360 => MNXM1 + MNXM11 + MNXM729302 + MNXM234 in the cytosol_10. MNXR110979_c10, encoded by HLX51_06955.
- MNXM741334 + MNXM1101474 => H2O + MNXM729076 + MNXM452 in the cytosol_10. MNXR146350_c10, encoded by HLX51_01880.
- H2O + MNXM452 => MNXM1 + MNXM11 + MNXM234 in the cytosol_10. MNXR97822_c10, encoded by HLX51_00580 or HLX51_03795 or HLX51_12990.
- MNXM741334 + MNXM1104555 => MNXM1 + MNXM1103458 + MNXM726339 + MNXM729079 in the cytosol_10. MNXR145906_c10, encoded by HRD57_08820 and HRD57_07890 and HRD57_11100.
- MNXM727657 + MNXM2112 => MNXM1 + MNXM124865 + MNXM1105116 in the cytosol_10. MNXR173316_c10, encoded by HLX51_01975.
- MNXM727657 + MNXM736420 => MNXM728224 in the cytosol_10. MNXR147845_c10_r, encoded by HLX51_05115.
- MNXM728224 => MNXM727657 + MNXM736420 in the cytosol_10. MNXR147845_c10, encoded by HLX51_05115.
- H2O + MNXM1880 => MNXM422 in the cytosol_10. MNXR103470_c10_r, encoded by HLX51_11280.
- MNXM1104453 + MNXM1156 => MNXM11 + MNXM3196 in the cytosol_10. MNXR190476_c10, no gene assigned.
- MNXM1104453 + MNXM1413 => MNXM11 + MNXM6953 in the cytosol_10. MNXR111796_c10, no gene assigned.
- MNXM1104453 + MNXM740930 => MNXM11 + MNXM5574 in the cytosol_10. MNXR146535_c10, no gene assigned.
- MNXM735438 + MNXM1104283 => MNXM732620 + MNXM1104173 in the cytosol_10. MNXR152835_c10, encoded by HLX51_01095 or HLX51_03995 or HLX51_08370 or HLX51_08410 or HLX51_08995 or HLX51_09300 or HLX51_10030.
- MNXM1103718 + MNXM1105057 => MNXM1 + MNXM1102191 + MNXM738283 in the cytosol_10. MNXR188389_c10, encoded by HLX51_03405.
- H2O + MNXM1103718 => MNXM1 + MNXM9 + MNXM1102191 in the cytosol_10. MNXR188539_c10, encoded by HLX51_05535 or HLX51_08775.
- H2O + MNXM1103718 => MNXM1 + MNXM11 + MNXM1103302 in the cytosol_10. MNXR188545_c10, encoded by HLX51_03795 or HLX51_11185.
- MNXM738112 => H2O + MNXM737888 in the cytosol_10. MNXR111672_c10_r, encoded by HLX51_04005.
- H2O + MNXM737888 => MNXM738112 in the cytosol_10. MNXR111672_c10, encoded by HLX51_04005.
- MNXM729189 => H2O + MNXM728530 in the cytosol_10. MNXR147748_c10, encoded by HLX51_04005.
- H2O + MNXM728530 => MNXM729189 in the cytosol_10. MNXR147748_c10_r, encoded by HLX51_04005.
- MNXM726902 => MNXM1101302 in the cytosol_10. MNXR145322_c10, encoded by HLX51_01750.
- MNXM726902 => MNXM1105131 in the cytosol_10. MNXR191966_c10, encoded by HLX51_01750.
- MNXM1105131 => MNXM726902 in the cytosol_10. MNXR191966_c10_r, encoded by HLX51_01750.
- MNXM727527 => H2O + MNXM1212 in the cytosol_10. MNXR148516_c10, no gene assigned.
- MNXM1091758 => H2O + MNXM1091994 in the cytosol_10. MNXR156097_c10_r, encoded by HLX51_04005.
- H2O + MNXM1091994 => MNXM1092436 in the cytosol_10. MNXR162526_c10_r, encoded by HLX51_08375.
- MNXM1091830 => H2O + MNXM1094012 in the cytosol_10. MNXR156091_c10_r, encoded by HLX51_04005.
- H2O + MNXM1094012 => MNXM1092460 in the cytosol_10. MNXR162520_c10_r, encoded by HLX51_08375.
- MNXM1091831 => H2O + MNXM1094014 in the cytosol_10. MNXR156092_c10_r, encoded by HLX51_04005.
- H2O + MNXM1094014 => MNXM1092462 in the cytosol_10. MNXR162521_c10_r, encoded by HLX51_08375.
- MNXM1091827 => H2O + MNXM1093996 in the cytosol_10. MNXR156093_c10_r, encoded by HLX51_04005.
- H2O + MNXM1093996 => MNXM1092456 in the cytosol_10. MNXR162522_c10_r, encoded by HLX51_08375.
- MNXM1091828 => H2O + MNXM1094000 in the cytosol_10. MNXR156094_c10_r, encoded by HLX51_04005.
- H2O + MNXM1094000 => MNXM1092458 in the cytosol_10. MNXR162523_c10_r, encoded by HLX51_08375.
- MNXM232 + MNXM731835 => MNXM23 + MNXM191 in the cytosol_10. MNXR101273_c10, encoded by HLX51_04905 or HLX51_13630.
- MNXM12236 + MNXM731835 => MNXM23 + MNXM12233 in the cytosol_10. MNXR159510_c10, encoded by HLX51_08685.
- MNXM731835 + 2 MNXM731953 => 2 MNXM1 + MNXM23 + 2 MNXM731962 in the cytosol_10. MNXR151783_c10, encoded by HLX51_13630.
- MNXM1091834 => H2O + MNXM1094025 in the cytosol_10. MNXR156095_c10_r, encoded by HLX51_04005.
- H2O + MNXM1094025 => MNXM1092464 in the cytosol_10. MNXR162524_c10_r, encoded by HLX51_08375.
- MNXM1091825 => H2O + MNXM1093698 in the cytosol_10. MNXR156096_c10_r, encoded by HLX51_04005.
- H2O + MNXM1093698 => MNXM1092452 in the cytosol_10. MNXR162525_c10_r, encoded by HLX51_08375.
- MNXM1091826 => H2O + MNXM1093833 in the cytosol_10. MNXR156090_c10_r, encoded by HLX51_04005.
- H2O + MNXM1093833 => MNXM1092454 in the cytosol_10. MNXR162519_c10_r, encoded by HLX51_08375.
- MNXM1091809 => H2O + MNXM1093436 in the cytosol_10. MNXR156089_c10_r, encoded by HLX51_04005.
- H2O + MNXM1093436 => MNXM1092449 in the cytosol_10. MNXR162518_c10_r, encoded by HLX51_08375.
- MNXM1091802 => H2O + MNXM1093195 in the cytosol_10. MNXR156088_c10_r, encoded by HLX51_04005.
- H2O + MNXM1093195 => MNXM1092446 in the cytosol_10. MNXR162540_c10_r, encoded by HLX51_08375.
- H2O + MNXM146251 => MNXM730267 in the cytosol_10. MNXR137939_c10, encoded by HLX51_08150.
- MNXM730267 => MNXM23 + MNXM172 in the cytosol_10. MNXR151677_c10, encoded by HLX51_08145.
- MNXM146251 => MNXM727978 in the cytosol_10. MNXR143163_c10, encoded by HLX51_10105 or HLX51_10365.
- H2O + MNXM727978 => MNXM730267 in the cytosol_10. MNXR152226_c10, encoded by HLX51_08150.
- MNXM727978 => MNXM146251 in the cytosol_10. MNXR143163_c10_r, encoded by HLX51_10105 or HLX51_10365.
- H2O + MNXM728540 => MNXM1 + MNXM750 + MNXM740696 in the cytosol_10. MNXR150153_c10, no gene assigned.
- H2O + MNXM726235 => MNXM1 + MNXM402 + MNXM740696 in the cytosol_10. MNXR148506_c10, encoded by HLX51_04820 or HLX51_12740.
- MNXM66 + MNXM726235 => MNXM1103432 + MNXM740696 in the cytosol_10. MNXR135825_c10, encoded by HRD57_08290 and HRD57_01135.
- H2O + MNXM728548 => MNXM1 + MNXM314 + MNXM740696 in the cytosol_10. MNXR150158_c10, no gene assigned.
- MNXM1106000 => MNXM1106022 in the cytosol_10. MNXR145720_c10_r, no gene assigned.
- MNXM1106022 => MNXM1106000 in the cytosol_10. MNXR145720_c10, no gene assigned.
- MNXM405 => MNXM1453 in the cytosol_10. MNXR99850_c10_r, encoded by HLX51_07375 or HLX51_14305.
- MNXM162426 + MNXM66 => MNXM740692 + MNXM91053 in the cytosol_10. MNXR99856_c10, encoded by HLX51_13980.
- MNXM726150 => MNXM1 + H2O + MNXM1104781 in the cytosol_10. MNXR151686_c10_r, encoded by HLX51_08190.
- H2O + MNXM1104555 => 2 MNXM1 + MNXM1103458 + MNXM58 in the cytosol_10. MNXR188613_c10_r, no gene assigned.
- MNXM89949 + MNXM91047 => MNXM740692 + MNXM90510 in the cytosol_10. MNXR95564_c10, encoded by HLX51_08915 or HLX51_14225.
- MNXM89949 + MNXM66 => MNXM740692 + MNXM91047 in the cytosol_10. MNXR99859_c10, encoded by HLX51_13980.
- H2O + MNXM66 => MNXM9 + MNXM89612 in the cytosol_10. MNXR99894_c10, encoded by HLX51_10520.
- MNXM66 + MNXM4507 => MNXM1 + MNXM1103302 + MNXM5266 in the cytosol_10. MNXR188649_c10, no gene assigned.
- H2O + MNXM5266 => MNXM9 + MNXM1771 in the cytosol_10. MNXR102560_c10, no gene assigned.
- MNXM66 + MNXM736328 => MNXM1 + MNXM1103302 + MNXM5272 in the cytosol_10. MNXR102590_c10, no gene assigned.
- H2O + MNXM5272 => MNXM9 + MNXM737417 in the cytosol_10. MNXR102561_c10, no gene assigned.
- MNXM66 + MNXM736325 => MNXM1 + MNXM1103302 + MNXM5271 in the cytosol_10. MNXR102591_c10, no gene assigned.
- H2O + MNXM5271 => MNXM9 + MNXM2029 in the cytosol_10. MNXR102562_c10, no gene assigned.
- MNXM66 + MNXM736316 => MNXM1 + MNXM1103302 + MNXM739994 in the cytosol_10. MNXR145990_c10, no gene assigned.
- H2O + MNXM739994 => MNXM9 + MNXM739991 in the cytosol_10. MNXR145982_c10, no gene assigned.
- H2O + MNXM729177 => MNXM25 + MNXM644 in the cytosol_10. MNXR104300_c10, encoded by HLX51_01130.
- MNXM726277 => MNXM736417 + MNXM490899 in the cytosol_10. MNXR146810_c10_r, spontaneous (no gene).
- H2O + MNXM728132 => MNXM1 + MNXM11 + MNXM729421 in the cytosol_10. MNXR146120_c10, encoded by HLX51_12610 or HLX51_12630.
- H2O + MNXM729421 => MNXM1397 in the cytosol_10. MNXR146118_c10, encoded by HLX51_12610.
- H2O + MNXM148172 => MNXM1 + MNXM4772 in the cytosol_10. MNXR96524_c10, encoded by HLX51_06095 or HLX51_12070.
- H2O + MNXM4772 => MNXM1 + 2 MNXM1101285 in the cytosol_10. MNXR101036_c10, no gene assigned.
- H2O + MNXM394 => MNXM1 + MNXM11 + MNXM257 in the cytosol_10. MNXR97809_c10, encoded by HLX51_03795 or HLX51_04180.
- MNXM3 + MNXM144 + MNXM2583 => 2 MNXM1 + MNXM11 + MNXM728294 + MNXM735771 in the cytosol_10. MNXR112807_c10, encoded by HLX51_03510.
- MNXM1104518 => H2O + MNXM1101868 in the cytosol_10. MNXR188247_c10_r, encoded by HLX51_03115.
- MNXM1104711 => H2O + MNXM739105 in the cytosol_10. MNXR153437_c10, encoded by HLX51_08190.
- H2O + MNXM739105 => MNXM1104711 in the cytosol_10. MNXR153437_c10_r, encoded by HLX51_08190.
- H2O + MNXM1093137 => MNXM1091801 in the cytosol_10. MNXR156104_c10_r, encoded by HLX51_04005.
- MNXM1091801 => H2O + MNXM1093137 in the cytosol_10. MNXR156104_c10, encoded by HLX51_04005.
- H2O + MNXM1093491 => MNXM1091822 in the cytosol_10. MNXR156103_c10_r, encoded by HLX51_04005.
- MNXM1091822 => H2O + MNXM1093491 in the cytosol_10. MNXR156103_c10, encoded by HLX51_04005.
- H2O + MNXM1093111 => MNXM1091799 in the cytosol_10. MNXR156100_c10_r, encoded by HLX51_04005.
- MNXM1091799 => H2O + MNXM1093111 in the cytosol_10. MNXR156100_c10, encoded by HLX51_04005.
- H2O + MNXM1103344 + MNXM249 => MNXM11 + MNXM1107744 in the cytosol_10. MNXR115959_c10, encoded by HLX51_13480.
- MNXM1489 => MNXM1455 in the cytosol_10. MNXR103156_c10, encoded by HLX51_11160 or HLX51_12515.
- H2O + MNXM829 => MNXM1 + MNXM716 in the cytosol_10. MNXR102247_c10, no gene assigned.
- Iron (Fe3+) + Enterochelin => Fe-enterochlin in the extracellular space. MNXR135812_e10, no gene assigned.
- 2 Citrate [extracellular space] + Iron (Fe3+) [extracellular space] + MNXM3 [cytosol_13] + H2O [cytosol_13] => MNXM1 [cytosol_13] + MNXM40333 [cytosol_13] + MNXM9 [cytosol_13] + 2 MNXM1107753 [cytosol_13] + MNXM726712 [cytosol_13]. MNXR99538_e13, encoded by HLV40_RS14550 or HLV40_RS14555 or (HLV40_RS14550 and HLV40_RS14555).
- MNXM1107753 => MNXM89661 in the cytosol_13. MNXR191571_c13, encoded by HLV40_RS01225 or HLV40_RS09675.
- MNXM89661 => MNXM25 + MNXM69 in the cytosol_13. MNXR191123_c13, encoded by HLV40_RS14435.
- MNXM25 + MNXM1106156 => MNXM1104774 + MNXM1094052 in the cytosol_13. MNXR188690_c13, encoded by HLV40_RS09005.
- MNXM3 + MNXM727276 + MNXM1094052 => MNXM40333 + MNXM9 + MNXM1106156 in the cytosol_13. MNXR190517_c13, encoded by HLV40_RS02050.
- H2O + MNXM1106156 + MNXM46 => MNXM1 + MNXM727276 + MNXM741276 in the cytosol_13. MNXR189719_c13, encoded by HLV40_RS14580.
- MNXM1 + MNXM10 + MNXM1526 => MNXM2861 + MNXM8 in the cytosol_13. MNXR94691_c13, encoded by HLV40_RS14195.
- MNXM2861 + MNXM8 => MNXM1 + MNXM10 + MNXM1526 in the cytosol_13. MNXR94691_c13_r, encoded by HLV40_RS14195.
- MNXM1 + MNXM10 + MNXM114283 => MNXM8 + MNXM341 in the cytosol_13. MNXR94785_c13, no gene assigned.
- MNXM8 + MNXM341 => MNXM1 + MNXM10 + MNXM963 in the cytosol_13. MNXR107148_c13, encoded by HLV40_RS05050 or HLV40_RS09230.
- MNXM10 + MNXM473 => MNXM8 + MNXM1093929 in the cytosol_13. MNXR154175_c13, encoded by HLV40_RS09935.
- MNXM8 + MNXM1093929 => MNXM10 + MNXM473 in the cytosol_13. MNXR154175_c13_r, encoded by HLV40_RS09935.
- MNXM1 + MNXM10 + MNXM435 => MNXM8 + MNXM89612 in the cytosol_13. MNXR95709_c13, encoded by HLV40_RS02675 or HLV40_RS04575 or HLV40_RS06205 or HLV40_RS09930 or HLV40_RS09935 or HLV40_RS14195.
- MNXM3 + MNXM89612 => MNXM1 + MNXM40333 + MNXM66 in the cytosol_13. MNXR100348_c13, encoded by HLV40_RS01545.
- 2 MNXM1 + MNXM957 + MNXM738702 => MNXM114 + MNXM5 in the cytosol_13. MNXR106884_c13, encoded by HLV40_RS14315.
- MNXM114 + MNXM1105936 => MNXM1 + MNXM1105762 + MNXM1105060 in the cytosol_13. MNXR192607_c13, encoded by HLV40_RS11335.
- MNXM8 + 2 H2O + MNXM1105060 => MNXM1 + MNXM10 + MNXM741173 in the cytosol_13. MNXR102301_c13, encoded by HLV40_RS11335.
- MNXM1 + MNXM10 + MNXM75 => MNXM8 + MNXM1108092 in the cytosol_13. MNXR95725_c13, encoded by HLV40_RS02675 or HLV40_RS04575 or HLV40_RS06205.
- MNXM5 + MNXM1108092 => MNXM1 + MNXM738702 + MNXM75 in the cytosol_13. MNXR95726_c13, encoded by HLV40_RS01860.
- MNXM1 + MNXM738702 + MNXM911 => MNXM5 + MNXM684 in the cytosol_13. MNXR94711_c13, encoded by HLV40_RS14315.
- MNXM5 + MNXM147789 => MNXM1 + MNXM738702 + MNXM1091932 in the cytosol_13. MNXR153944_c13, encoded by HLV40_RS15605.
- MNXM727276 + MNXM1091932 => MNXM1104266 + MNXM1106156 in the cytosol_13. MNXR159074_c13, encoded by HLV40_RS15610.